Gut microbiome atlas model msp_1111: Glycine, serine and threonine metabolism
Organism: [Clostridium] sp. CAG:568 (metagenomic species pangenome msp_1111)
8 reactions.
The model file names no subsystems; reactions are grouped by the subsystem or pathway that their identifiers have in BiGG, VMH, KEGG or MetaCyc, so a group may be only a fragment of its pathway.

1. ATP:L-aspartate 4-phosphotransferase (rxn00337), EC 2.7.2.4
   ATP + L-Aspartate + H+ <-> ADP + 4-Phospho-L-aspartate  (cytosol)

2. L-Aspartate-4-semialdehyde:NADP+ oxidoreductase (phosphorylating) (rxn01643), EC 1.2.1.11
   NADP + Phosphate + L-Aspartate4-semialdehyde <-> NADPH + 4-Phospho-L-aspartate  (cytosol)

3. 5,10-Methylenetetrahydrofolate:glycine hydroxymethyltransferase (rxn00692), EC 2.1.2.1
   H2O + Glycine + 5-10-Methylenetetrahydrofolate <-> L-Serine + Tetrahydrofolate  (cytosol)

4. L-serine ammonia-lyase (rxn00165), EC 4.2.1.13, 4.3.1.15, 4.3.1.17, 4.3.1.19
   L-Serine -> NH3 + Pyruvate  (cytosol)

5. L-Serine hydro-lyase (adding indoleglycerol-phosphate) (rxn01964), EC 4.2.1.20
   L-Serine + Indoleglycerol phosphate -> H2O + L-Tryptophan + Glyceraldehyde3-phosphate  (cytosol)

6. 3-Phospho-D-glycerate:NAD+ 2-oxidoreductase (rxn01101), EC 1.1.1.95
   NADH + H+ + 3-Phosphonooxypyruvate -> NAD + 3-Phosphoglycerate  (cytosol)

7. L-2,4-diaminobutyrate:2-oxoglutarate 4-aminotransferase (rxn04786), EC 2.6.1.76
   L-Glutamate + L-Aspartate4-semialdehyde <-> 2-Oxoglutarate + L-2,4-Diaminobutyrate  (cytosol)

8. L-2,4-diaminobutanoate carboxy-lyase (rxn07465), EC 4.1.1.86
   H+ + L-2,4-Diaminobutyrate -> CO2 + 1,3-Propanediamine  (cytosol)